One subsystem of Generated from BioCyc Pathway/Genome Database (SMRUCC/GCModeller), a genome-scale metabolic model of an organism or community that the file does not name: 7 reactions and 10 genes.

1. L-Aspartate-4-semialdehyde hydro-lyase (adding pyruvate and, EC 4.3.3.7
   pyruvate + L-aspartate-semialdehyde => (2S,4S)-4-hydroxy-2,3,4,5-tetrahydrodipicolinate + H2O + H+  (CCO-CYTOSOL)
   Genes: (XC_1701) or (XC_2493)

2. RXN-14014, EC 1.17.1.8
   (2S,4S)-4-hydroxy-2,3,4,5-tetrahydrodipicolinate + NADPH + H+ => (S)-2,3,4,5-tetrahydrodipicolinate + NADP+ + H2O  (CCO-CYTOSOL)
   Genes: XC_2349

3. Succinyl-CoA:2,3,4,5-tetrahydropyridine-2,6-dicarboxylate, EC 2.3.1.117
   H2O + (S)-2,3,4,5-tetrahydrodipicolinate + succinyl-CoA => N-succinyl-2-amino-6-ketopimelate + CoA  (CCO-CYTOSOL)
   Genes: XC_2854

4. N-Succinyl-L-2,6-diaminoheptanedioate:2-ocoglytarate, EC 2.6.1.17
   L-glutamate + N-succinyl-2-amino-6-ketopimelate => 2-oxoglutarate + N-succinyl-L,L-2,6-diaminopimelate  (CCO-CYTOSOL)
   Genes: XC_0882

5. N-Succinyl-LL-2,6-diaminoheptanedioate amidohydrolase, EC 3.5.1.18
   H2O + N-succinyl-L,L-2,6-diaminopimelate => L,L-diaminopimelate + succinate  (CCO-CYTOSOL)
   Genes: (XC_1331) or (XC_2851)

6. LL-2,6-Diaminoheptanedioate 2-epimerase, EC 5.1.1.7
   L,L-diaminopimelate => meso-diaminopimelate  (CCO-CYTOSOL)
   Genes: XC_0662

7. meso-2,6-Diaminoheptanedioate carboxy-lyase, EC 4.1.1.20
   H+ + meso-diaminopimelate => CO2 + L-lysine  (CCO-CYTOSOL)
   Genes: (XC_1103) or (XC_1372)

Subsystem: L-lysine biosynthesis I